A KEGG organism pathway
Organism: Streptomyces solicamelliae (Prokaryotes > Bacteria > Actinomycetota > Streptomyces) (part 4 of 9)
Projected from a reference pathway through KEGG orthologs, so not all of it need apply to this organism.

Reaction sequence 55
Step 10: Hydrogenobyrinate <=> Hydrogenobyrinate a,c diamide. Hydrogenobyrinate + 2 L-Glutamine + 2 ATP + 2 H2O <=> Hydrogenobyrinate a,c diamide + 2 Orthophosphate + 2 L-Glutamate + 2 ADP (R05224, EC 6.3.5.9). Catalysed by cobyrinic acid a,c-diamide synthase: ABZO31_06955.
Step 11: Hydrogenobyrinate a,c diamide <=> Cob(II)yrinate a,c diamide. Hydrogenobyrinate a,c diamide + Cobalt ion + ATP + H2O <=> Cob(II)yrinate a,c diamide + Orthophosphate + ADP + H+ (R05227, EC 6.6.1.2). Catalysed by cobaltochelatase CobN: cobN (ABZO31_17695).

Reaction sequence 56 (genes listed for only part of it)
Step 1: L-Lysine <=> 5-Aminopentanamide. L-Lysine + Oxygen <=> 5-Aminopentanamide + CO2 + H2O (R00449, EC 1.13.12.2). Catalysed by lysine 2-monooxygenase: ABZO31_04800.
Step 2: 5-Aminopentanamide <=> 5-Aminopentanoate. 5-Aminopentanamide + H2O <=> 5-Aminopentanoate + Ammonia (R02273, EC 3.5.1.30). Catalysed by 5-aminopentanamidase: ABZO31_04805.
Step 3: 5-Aminopentanoate <=> 5-Oxopentanoate. 5-Aminopentanoate + 2-Oxoglutarate <=> 5-Oxopentanoate + L-Glutamate (R02274, EC 2.6.1.48). Catalysed by 4-aminobutyrate aminotransferase / (S)-3-amino-2-methylpropionate transaminase / 5-aminovalerate transaminase: gabT.
Step 4: 5-Oxopentanoate <=> Glutarate. 5-Oxopentanoate + NAD+ + H2O <=> Glutarate + NADH + H+ (R02401, EC 1.2.1.20). Catalysed by succinate-semialdehyde dehydrogenase / glutarate-semialdehyde dehydrogenase: ABZO31_01785, ABZO31_20160, ABZO31_31280.
Step 5: Glutarate + 2-Oxoglutarate <=> (S)-2-Hydroxyglutarate + Succinate. Reaction R12216. No gene is listed for this step.
Step 6: (S)-2-Hydroxyglutarate <=> 2-Oxoglutarate. (S)-2-Hydroxyglutarate + Quinone <=> 2-Oxoglutarate + Hydroquinone (R12217, EC 1.1.5.13). Catalysed by (S)-2-hydroxyglutarate dehydrogenase: lhgO (ABZO31_15685).
Step 7: From the product of step 4: Glutarate <=> Glutaryl-CoA. Reaction R13035. No gene is listed for this step.
Step 8: Glutaryl-CoA <=> Crotonoyl-CoA. Glutaryl-CoA + Electron-transferring flavoprotein <=> Crotonoyl-CoA + Reduced electron-transferring flavoprotein + CO2 (R02488, EC 1.3.8.6). Catalysed by glutaryl-CoA dehydrogenase: ABZO31_02080, ABZO31_06340.
Step 9: Crotonoyl-CoA <=> (S)-3-Hydroxybutanoyl-CoA. Reaction R03026 (ABZO31_23495, ABZO31_31505, ABZO31_27855), as in step 26 of reaction sequence 1.
Step 10: (S)-3-Hydroxybutanoyl-CoA <=> Acetoacetyl-CoA. Reaction R01975 (ABZO31_27855), as in step 27 of reaction sequence 1.
Step 11: Acetoacetyl-CoA <=> Acetyl-CoA. Reaction R00238 (ABZO31_01585, ABZO31_13025, ABZO31_19095, ABZO31_23195, ABZO31_27850, ABZO31_04110, ABZO31_07755, ABZO31_09325, ABZO31_09515, ABZO31_25950), as in step 28 of reaction sequence 1.

Reaction sequence 57 (genes listed for only part of it)
Step 1: GTP <=> 2,5-Diamino-6-(5-phospho-D-ribosylamino)pyrimidin-4(3H)-one. GTP + 4 H2O <=> Formate + 2,5-Diamino-6-(5-phospho-D-ribosylamino)pyrimidin-4(3H)-one + 2 Orthophosphate (R00425, EC 3.5.4.25). Catalysed by 3,4-dihydroxy 2-butanone 4-phosphate synthase / GTP cyclohydrolase II: ABZO31_04750.
Step 2: 2,5-Diamino-6-(5-phospho-D-ribosylamino)pyrimidin-4(3H)-one <=> 5-Amino-6-(5'-phosphoribosylamino)uracil. 2,5-Diamino-6-(5-phospho-D-ribosylamino)pyrimidin-4(3H)-one + H2O <=> 5-Amino-6-(5'-phosphoribosylamino)uracil + Ammonia (R03459, EC 3.5.4.26). Catalysed by diaminohydroxyphosphoribosylaminopyrimidine deaminase / 5-amino-6-(5-phosphoribosylamino)uracil reductase: ribD (ABZO31_04765).
Step 3: 5-Amino-6-(5'-phosphoribosylamino)uracil <=> 5-Amino-6-(5'-phospho-D-ribitylamino)uracil. 5-Amino-6-(5'-phospho-D-ribitylamino)uracil + NADP+ <=> 5-Amino-6-(5'-phosphoribosylamino)uracil + NADPH + H+ (R03458, EC 1.1.1.193). Catalysed by diaminohydroxyphosphoribosylaminopyrimidine deaminase / 5-amino-6-(5-phosphoribosylamino)uracil reductase: ribD.
Step 4: 5-Amino-6-(5'-phospho-D-ribitylamino)uracil <=> 5-Amino-6-(1-D-ribitylamino)uracil. Reaction R07280. No gene is listed for this step.
Step 5: New starting compound: D-Ribulose 5-phosphate <=> L-3,4-Dihydroxybutan-2-one 4-phosphate. D-Ribulose 5-phosphate <=> L-3,4-Dihydroxybutan-2-one 4-phosphate + Formate (R07281, EC 4.1.99.12). Catalysed by 3,4-dihydroxy 2-butanone 4-phosphate synthase / GTP cyclohydrolase II: ABZO31_04750.
Step 6: 5-Amino-6-(1-D-ribitylamino)uracil + L-3,4-Dihydroxybutan-2-one 4-phosphate <=> 6,7-Dimethyl-8-(D-ribityl)lumazine. 5-Amino-6-(1-D-ribitylamino)uracil + L-3,4-Dihydroxybutan-2-one 4-phosphate <=> 6,7-Dimethyl-8-(D-ribityl)lumazine + 2 H2O + Orthophosphate (R04457, EC 2.5.1.78). Catalysed by 6,7-dimethyl-8-ribityllumazine synthase: ribH (ABZO31_04745).
Step 7: 6,7-Dimethyl-8-(D-ribityl)lumazine <=> Riboflavin. 2 6,7-Dimethyl-8-(D-ribityl)lumazine <=> Riboflavin + 5-Amino-6-(1-D-ribitylamino)uracil (R00066, EC 2.5.1.9). Catalysed by riboflavin synthase: ABZO31_04760.
Step 8: Riboflavin <=> FMN. ATP + Riboflavin <=> ADP + FMN (R00549, EC 2.7.1.26). Catalysed by riboflavin kinase / FMN adenylyltransferase: ABZO31_24705.
Step 9: FMN <=> FAD. ATP + FMN <=> Diphosphate + FAD (R00161, EC 2.7.7.2). Catalysed by riboflavin kinase / FMN adenylyltransferase: ABZO31_24705.

Reaction sequence 58 (genes listed for only part of it)
Step 1: L-Leucine <=> 4-Methyl-2-oxopentanoate. L-Leucine + 2-Oxoglutarate <=> 4-Methyl-2-oxopentanoate + L-Glutamate (R01090, EC 2.6.1.42). Catalysed by branched-chain amino acid aminotransferase: ABZO31_03495, ABZO31_05220, ABZO31_23910.
Step 2: 4-Methyl-2-oxopentanoate + Enzyme N6-(lipoyl)lysine => [Dihydrolipoyllysine-residue (2-methylpropanoyl)transferase] S-(3-methylbutanoyl)dihydrolipoyllysine. 4-Methyl-2-oxopentanoate + Thiamin diphosphate <=> 3-Methyl-1-hydroxybutyl-ThPP + CO2 (R07601, EC 1.2.4.4). Catalysed by 2-oxoisovalerate dehydrogenase E1 component subunit alpha: pdhA (ABZO31_16960), pdhA (ABZO31_17045); 2-oxoisovalerate dehydrogenase E1 component subunit beta: ABZO31_16965, ABZO31_17050. Then: 3-Methyl-1-hydroxybutyl-ThPP + Enzyme N6-(lipoyl)lysine <=> [Dihydrolipoyllysine-residue (2-methylpropanoyl)transferase] S-(3-methylbutanoyl)dihydrolipoyllysine + Thiamin diphosphate (R07602, EC 1.2.4.4). Catalysed by 2-oxoisovalerate dehydrogenase E1 component subunit alpha: pdhA; 2-oxoisovalerate dehydrogenase E1 component subunit beta: ABZO31_16965, ABZO31_17050.
Step 3: [Dihydrolipoyllysine-residue (2-methylpropanoyl)transferase] S-(3-methylbutanoyl)dihydrolipoyllysine <=> 3-Methylbutanoyl-CoA + Enzyme N6-(dihydrolipoyl)lysine. 3-Methylbutanoyl-CoA + Enzyme N6-(dihydrolipoyl)lysine <=> CoA + [Dihydrolipoyllysine-residue (2-methylpropanoyl)transferase] S-(3-methylbutanoyl)dihydrolipoyllysine (R04097, EC 2.3.1.168). Catalysed by 2-oxoisovalerate dehydrogenase E2 component (dihydrolipoyl transacylase): ABZO31_16970, ABZO31_17055.
Step 4: Enzyme N6-(dihydrolipoyl)lysine <=> Enzyme N6-(lipoyl)lysine. Reaction R07618 (lpdA), as in step 6 of reaction sequence 2.
Step 5: From the product of step 3: 3-Methylbutanoyl-CoA <=> 3-Methylcrotonyl-CoA. 3-Methylbutanoyl-CoA + FAD <=> 3-Methylcrotonyl-CoA + FADH2 (R04095, EC 1.3.8.7). Catalysed by acyl-CoA dehydrogenase: ABZO31_05980, ABZO31_25565, ABZO31_25825, ABZO31_29530, ABZO31_31035.
Step 6: 3-Methylcrotonyl-CoA <=> 3-Methylglutaconyl-CoA. ATP + 3-Methylcrotonyl-CoA + HCO3- <=> ADP + Orthophosphate + 3-Methylglutaconyl-CoA (R04138, EC 6.4.1.4). Catalysed by 3-methylcrotonyl-CoA carboxylase alpha subunit: ABZO31_11555; 3-methylcrotonyl-CoA carboxylase beta subunit: ABZO31_11550.
Step 7: 3-Methylglutaconyl-CoA <=> (S)-3-Hydroxy-3-methylglutaryl-CoA. Reaction R02085. No gene is listed for this step.
Step 8: (S)-3-Hydroxy-3-methylglutaryl-CoA <=> Acetoacetate. (S)-3-Hydroxy-3-methylglutaryl-CoA <=> Acetyl-CoA + Acetoacetate (R01360, EC 4.1.3.4). Catalysed by hydroxymethylglutaryl-CoA lyase: ABZO31_11560.

Reaction sequence 59 (genes listed for only part of it)
Step 1: L-Aspartate <=> 4-Phospho-L-aspartate. Reaction R00480 (ABZO31_18020), as in step 1 of reaction sequence 9.
Step 2: 4-Phospho-L-aspartate <=> L-Aspartate 4-semialdehyde. Reaction R02291 (ABZO31_10940, ABZO31_18025), as in step 2 of reaction sequence 9.
Step 3: L-Aspartate 4-semialdehyde <=> L-Homoserine. Reaction R01773 (ABZO31_22965), as in step 3 of reaction sequence 20. Alternatively: Reaction R01775 (ABZO31_22965), as in step 3 of reaction sequence 20.
Step 4: L-Homoserine <=> O-Succinyl-L-homoserine. Reaction R01777. No gene is listed for this step.
Step 5: O-Succinyl-L-homoserine <=> L-Cystathionine. O-Succinyl-L-homoserine + L-Cysteine <=> L-Cystathionine + Succinate (R03260, EC 2.5.1.48). Catalysed by cystathionine gamma-synthase: ABZO31_21040.
Step 6: From the product of step 3: L-Homoserine <=> O-Phospho-L-homoserine. Reaction R01771 (thrB), as in step 4 of reaction sequence 20.
Step 7: O-Phospho-L-homoserine <=> L-Cystathionine. Reaction R13363. No gene is listed for this step.
Step 8: L-Cystathionine <=> L-Homocysteine. Reaction R01286. No gene is listed for this step.
Step 9: L-Homocysteine <=> L-Methionine. 5-Methyltetrahydrofolate + L-Homocysteine <=> Tetrahydrofolate + L-Methionine (R00946, EC 2.1.1.13). Catalysed by 5-methyltetrahydrofolate--homocysteine methyltransferase: metH (ABZO31_05790), metH (ABZO31_28495).

Reaction sequence 60 (genes listed for only part of it)
Step 1: Phenylacetic acid <=> Phenylacetyl-CoA. ATP + Phenylacetic acid + CoA <=> AMP + Diphosphate + Phenylacetyl-CoA (R02539, EC 6.2.1.30). Catalysed by phenylacetate-CoA ligase: paaK (ABZO31_01630).
Step 2: Phenylacetyl-CoA <=> 2-(1,2-Epoxy-1,2-dihydrophenyl)acetyl-CoA. Phenylacetyl-CoA + Oxygen + NADPH + H+ <=> 2-(1,2-Epoxy-1,2-dihydrophenyl)acetyl-CoA + H2O + NADP+ (R09838, EC 1.14.13.149). Catalysed by ring-1,2-phenylacetyl-CoA epoxidase subunit PaaA: paaA (ABZO31_16920); ring-1,2-phenylacetyl-CoA epoxidase subunit PaaB: paaB (ABZO31_16915); ring-1,2-phenylacetyl-CoA epoxidase subunit PaaC: paaC (ABZO31_16910); ring-1,2-phenylacetyl-CoA epoxidase subunit PaaD: paaD (ABZO31_16905); ring-1,2-phenylacetyl-CoA epoxidase subunit PaaE: ABZO31_16900.
Step 3: 2-(1,2-Epoxy-1,2-dihydrophenyl)acetyl-CoA <=> 2-Oxepin-2(3H)-ylideneacetyl-CoA (R09837, EC 5.3.3.18). Catalysed by 2-(1,2-epoxy-1,2-dihydrophenyl)acetyl-CoA isomerase: ABZO31_14110, ABZO31_22045.
Step 4: 2-Oxepin-2(3H)-ylideneacetyl-CoA <=> 3-Oxo-5,6-dehydrosuberyl-CoA semialdehyde. Reaction R09836. No gene is listed for this step.
Step 5: 3-Oxo-5,6-dehydrosuberyl-CoA semialdehyde <=> 3-Oxo-5,6-dehydrosuberyl-CoA. Reaction R09820. No gene is listed for this step.
Step 6: 3-Oxo-5,6-dehydrosuberyl-CoA <=> 5-Carboxy-2-pentenoyl-CoA. 3-Oxo-5,6-dehydrosuberyl-CoA + CoA <=> 5-Carboxy-2-pentenoyl-CoA + Acetyl-CoA (R09839, EC 2.3.1.223). Catalysed by 2-(1,2-epoxy-1,2-dihydrophenyl)acetyl-CoA isomerase: ABZO31_14110, ABZO31_22045.
Step 7: 5-Carboxy-2-pentenoyl-CoA <=> (3S)-3-Hydroxyadipyl-CoA. 5-Carboxy-2-pentenoyl-CoA + H2O <=> (3S)-3-Hydroxyadipyl-CoA (R06942, EC 4.2.1.17). Catalysed by enoyl-CoA hydratase: ABZO31_23495; 3-hydroxyacyl-CoA dehydrogenase / enoyl-CoA hydratase / 3-hydroxybutyryl-CoA epimerase: ABZO31_27855.
Step 8: (3S)-3-Hydroxyadipyl-CoA <=> 3-Oxoadipyl-CoA. (3S)-3-Hydroxyadipyl-CoA + NAD+ <=> 3-Oxoadipyl-CoA + NADH + H+ (R06941, EC 1.1.1.157, 1.1.1.35). Catalysed by 3-hydroxybutyryl-CoA dehydrogenase: ABZO31_05465, ABZO31_16945, ABZO31_23110, ABZO31_27325; 3-hydroxyacyl-CoA dehydrogenase / enoyl-CoA hydratase / 3-hydroxybutyryl-CoA epimerase: ABZO31_27855.
Step 9: 3-Oxoadipyl-CoA <=> Succinyl-CoA. Succinyl-CoA + Acetyl-CoA <=> CoA + 3-Oxoadipyl-CoA (R00829, EC 2.3.1.16). Catalysed by acetyl-CoA acyltransferase: ABZO31_04110, ABZO31_07755, ABZO31_09325, ABZO31_09515, ABZO31_25950.

Reaction sequence 61 (genes listed for only part of it)
Step 1: Phosphoenolpyruvate + D-Erythrose 4-phosphate <=> 2-Dehydro-3-deoxy-D-arabino-heptonate 7-phosphate. Phosphoenolpyruvate + D-Erythrose 4-phosphate + H2O <=> 2-Dehydro-3-deoxy-D-arabino-heptonate 7-phosphate + Orthophosphate (R01826, EC 2.5.1.54). Catalysed by 3-deoxy-7-phosphoheptulonate synthase: ABZO31_08335, ABZO31_11265, ABZO31_28215.
Step 2: 2-Dehydro-3-deoxy-D-arabino-heptonate 7-phosphate <=> 3-Dehydroquinate. 2-Dehydro-3-deoxy-D-arabino-heptonate 7-phosphate <=> 3-Dehydroquinate + Orthophosphate (R03083, EC 4.2.3.4). Catalysed by 3-dehydroquinate synthase: aroB (ABZO31_04960).
Step 3: 3-Dehydroquinate <=> 3-Dehydroshikimate. 3-Dehydroquinate <=> 3-Dehydroshikimate + H2O (R03084, EC 4.2.1.10). Catalysed by 3-dehydroquinate dehydratase II: aroQ (ABZO31_04955).
Step 4: 3-Dehydroshikimate <=> Shikimate. Reaction R02413. No gene is listed for this step.
Step 5: Shikimate <=> Shikimate 3-phosphate. ATP + Shikimate <=> ADP + Shikimate 3-phosphate (R02412, EC 2.7.1.71). Catalysed by shikimate kinase: ABZO31_04965.
Step 6: Shikimate 3-phosphate <=> 5-O-(1-Carboxyvinyl)-3-phosphoshikimate. Phosphoenolpyruvate + Shikimate 3-phosphate <=> Orthophosphate + 5-O-(1-Carboxyvinyl)-3-phosphoshikimate (R03460, EC 2.5.1.19). Catalysed by 3-phosphoshikimate 1-carboxyvinyltransferase: aroA (ABZO31_22400), aroA (ABZO31_24605).
Step 7: 5-O-(1-Carboxyvinyl)-3-phosphoshikimate <=> Chorismate. 5-O-(1-Carboxyvinyl)-3-phosphoshikimate <=> Chorismate + Orthophosphate (R01714, EC 4.2.3.5). Catalysed by chorismate synthase: aroC (ABZO31_04970).

Reaction sequence 62
Step 1: Chorismate <=> Anthranilate. Chorismate + Ammonia <=> Anthranilate + Pyruvate + H2O (R00985, EC 4.1.3.27). Catalysed by anthranilate synthase component I: ABZO31_07940. Alternatively: Chorismate + L-Glutamine <=> Anthranilate + Pyruvate + L-Glutamate (R00986, EC 4.1.3.27). Catalysed by anthranilate synthase component I: ABZO31_07940.
Step 2: Anthranilate <=> N-(5-Phospho-D-ribosyl)anthranilate. N-(5-Phospho-D-ribosyl)anthranilate + Diphosphate <=> Anthranilate + 5-Phospho-alpha-D-ribose 1-diphosphate (R01073, EC 2.4.2.18). Catalysed by anthranilate phosphoribosyltransferase: trpD (ABZO31_08480).
Step 3: N-(5-Phospho-D-ribosyl)anthranilate <=> 1-(2-Carboxyphenylamino)-1-deoxy-D-ribulose 5-phosphate (R03509, EC 5.3.1.24). Catalysed by phosphoribosylanthranilate isomerase: ABZO31_14120; phosphoribosyl isomerase A: priA.
Step 4: 1-(2-Carboxyphenylamino)-1-deoxy-D-ribulose 5-phosphate <=> Indoleglycerol phosphate. 1-(2-Carboxyphenylamino)-1-deoxy-D-ribulose 5-phosphate <=> Indoleglycerol phosphate + CO2 + H2O (R03508, EC 4.1.1.48). Catalysed by indole-3-glycerol phosphate synthase: trpC (ABZO31_07920).
Step 5: Indoleglycerol phosphate <=> L-Tryptophan. L-Serine + Indoleglycerol phosphate <=> L-Tryptophan + D-Glyceraldehyde 3-phosphate + H2O (R02722, EC 4.2.1.20). Catalysed by tryptophan synthase alpha chain: trpA (ABZO31_07905); tryptophan synthase beta chain: trpB (ABZO31_07910).

Reaction sequence 63
Step 1: L-Glutamine <=> Carbamoyl phosphate. Reaction R00575 (carB, carA), as in step 2 of reaction sequence 24.
Step 2: Carbamoyl phosphate <=> N-Carbamoyl-L-aspartate. Carbamoyl phosphate + L-Aspartate <=> Orthophosphate + N-Carbamoyl-L-aspartate (R01397, EC 2.1.3.2). Catalysed by aspartate carbamoyltransferase catalytic subunit: ABZO31_04920.
Step 3: N-Carbamoyl-L-aspartate <=> (S)-Dihydroorotate. (S)-Dihydroorotate + H2O <=> N-Carbamoyl-L-aspartate (R01993, EC 3.5.2.3). Catalysed by dihydroorotase: ABZO31_04915.
Step 4: (S)-Dihydroorotate <=> Orotate. (S)-Dihydroorotate + Quinone <=> Orotate + Hydroquinone (R01868, EC 1.3.5.2). Catalysed by dihydroorotate dehydrogenase: ABZO31_04895.
Step 5: Orotate + 5-Phospho-alpha-D-ribose 1-diphosphate <=> Orotidine 5'-phosphate. Orotidine 5'-phosphate + Diphosphate <=> Orotate + 5-Phospho-alpha-D-ribose 1-diphosphate (R01870, EC 2.4.2.10). Catalysed by orotate phosphoribosyltransferase: pyrE (ABZO31_17830).
Step 6: Orotidine 5'-phosphate <=> UMP. Orotidine 5'-phosphate <=> UMP + CO2 (R00965, EC 4.1.1.23). Catalysed by orotidine-5'-phosphate decarboxylase: pyrF (ABZO31_04890).

Reaction sequence 64
Step 1: 5-Amino-6-(1-D-ribitylamino)uracil <=> 5-Amino-5-(4-hydroxybenzyl)-6-(D-ribitylimino)-5,6-dihydrouracil. 5-Amino-6-(1-D-ribitylamino)uracil + L-Tyrosine + S-Adenosyl-L-methionine <=> 5-Amino-5-(4-hydroxybenzyl)-6-(D-ribitylimino)-5,6-dihydrouracil + Iminoglycine + L-Methionine + 5'-Deoxyadenosine (R12161, EC 2.5.1.147). Catalysed by FO synthase: ABZO31_13925.
Step 2: 5-Amino-5-(4-hydroxybenzyl)-6-(D-ribitylimino)-5,6-dihydrouracil <=> 7,8-Didemethyl-8-hydroxy-5-deazariboflavin. 5-Amino-5-(4-hydroxybenzyl)-6-(D-ribitylimino)-5,6-dihydrouracil + S-Adenosyl-L-methionine <=> 7,8-Didemethyl-8-hydroxy-5-deazariboflavin + Ammonia + L-Methionine + 5'-Deoxyadenosine (R12162, EC 4.3.1.32). Catalysed by FO synthase: ABZO31_13925.
Step 3: New starting compound: (2S)-2-Phospholactate <=> (2S)-Lactyl-2-diphospho-5'-guanosine. (2S)-2-Phospholactate + GTP <=> (2S)-Lactyl-2-diphospho-5'-guanosine + Diphosphate (R09397, EC 2.7.7.68). Catalysed by 2-phospho-L-lactate/phosphoenolpyruvate guanylyltransferase: cofC (ABZO31_24125).
Step 4: (2S)-Lactyl-2-diphospho-5'-guanosine + 7,8-Didemethyl-8-hydroxy-5-deazariboflavin <=> Coenzyme F420-0. 7,8-Didemethyl-8-hydroxy-5-deazariboflavin + (2S)-Lactyl-2-diphospho-5'-guanosine <=> Coenzyme F420-0 + GMP (R09398, EC 2.7.8.28). Catalysed by LPPG:FO 2-phospho-L-lactate transferase: cofD (ABZO31_12725).
Step 5: Coenzyme F420-0 <=> Coenzyme F420-1. Coenzyme F420-0 + GTP + L-Glutamate <=> Coenzyme F420-1 + GDP + Orthophosphate (R09399, EC 6.3.2.31). Catalysed by dehydro coenzyme F420 reductase / coenzyme F420-0:L-glutamate ligase / coenzyme F420-1:gamma-L-glutamate ligase: ABZO31_12730.
Step 6: Coenzyme F420-1 <=> Coenzyme F420. Coenzyme F420-1 + GTP + L-Glutamate <=> Coenzyme F420 + GDP + Orthophosphate (R09400, EC 6.3.2.34). Catalysed by dehydro coenzyme F420 reductase / coenzyme F420-0:L-glutamate ligase / coenzyme F420-1:gamma-L-glutamate ligase: ABZO31_12730.

Reaction sequence 65 (genes listed for only part of it)
Step 1: Chorismate <=> 2-Amino-2-deoxyisochorismate. 2-Amino-2-deoxyisochorismate + L-Glutamate <=> Chorismate + L-Glutamine (R08956, EC 2.6.1.86). Catalysed by 2-amino-4-deoxychorismate synthase: ABZO31_08345, ABZO31_11250, ABZO31_28225.
Step 2: 2-Amino-2-deoxyisochorismate <=> (5S,6S)-6-Amino-5-hydroxycyclohexa-1,3-diene-1-carboxylate. 2-Amino-2-deoxyisochorismate + H2O <=> (5S,6S)-6-Amino-5-hydroxycyclohexa-1,3-diene-1-carboxylate + Pyruvate (R11463, EC 3.3.2.15). Catalysed by trans-2,3-dihydro-3-hydroxyanthranilic acid synthase: ABZO31_11255, ABZO31_28220.
Step 3: (5S,6S)-6-Amino-5-hydroxycyclohexa-1,3-diene-1-carboxylate <=> (1R,6S)-6-Amino-5-oxocyclohex-2-ene-1-carboxylate (R09707, EC 5.3.3.17). Catalysed by trans-2,3-dihydro-3-hydroxyanthranilate isomerase: ABZO31_28230.
Step 4: (1R,6S)-6-Amino-5-oxocyclohex-2-ene-1-carboxylate <=> (1R,5aS,6R)-4a-Hydroxy-1,4,4a,5,5a,6,9,10a-octahydrophenazine-1,6-dicarboxylate. 2 (1R,6S)-6-Amino-5-oxocyclohex-2-ene-1-carboxylate <=> (1R,5aS,6R)-4a-Hydroxy-1,4,4a,5,5a,6,9,10a-octahydrophenazine-1,6-dicarboxylate + H2O (R11568). Catalysed by phenazine biosynthesis protein: ABZO31_28210.
Step 5: (1R,5aS,6R)-4a-Hydroxy-1,4,4a,5,5a,6,9,10a-octahydrophenazine-1,6-dicarboxylate <=> (1R,6R)-1,4,5,5a,6,9-Hexahydrophenazine-1,6-dicarboxylate. (1R,5aS,6R)-4a-Hydroxy-1,4,4a,5,5a,6,9,10a-octahydrophenazine-1,6-dicarboxylate <=> (1R,6R)-1,4,5,5a,6,9-Hexahydrophenazine-1,6-dicarboxylate + H2O (R11569). Catalysed by phenazine biosynthesis protein: ABZO31_28210.
Step 6: (1R,6R)-1,4,5,5a,6,9-Hexahydrophenazine-1,6-dicarboxylate <=> (1R,10aS)-1,4,10,10a-Tetrahydrophenazine-1-carboxylate. (1R,6R)-1,4,5,5a,6,9-Hexahydrophenazine-1,6-dicarboxylate + Oxygen <=> (1R,10aS)-1,4,10,10a-Tetrahydrophenazine-1-carboxylate + Hydrogen peroxide + CO2 (R11570). Non-enzymatic.
Step 7: (1R,10aS)-1,4,10,10a-Tetrahydrophenazine-1-carboxylate <=> (10aS)-10,10a-Dihydrophenazine-1-carboxylate. (1R,10aS)-1,4,10,10a-Tetrahydrophenazine-1-carboxylate + Oxygen <=> (10aS)-10,10a-Dihydrophenazine-1-carboxylate + Hydrogen peroxide (R11491, EC 1.10.3.16). Catalysed by dihydrophenazinedicarboxylate synthase: phzG (ABZO31_28235).
Step 8: (10aS)-10,10a-Dihydrophenazine-1-carboxylate <=> 5,10-Dihydrophenazine-1-carboxylate (R11576). Non-enzymatic.
Step 9: 5,10-Dihydrophenazine-1-carboxylate <=> Phenazine-1-carboxylate. 5,10-Dihydrophenazine-1-carboxylate + Oxygen <=> Phenazine-1-carboxylate + Hydrogen peroxide (R11577). Non-enzymatic.
Step 10: Phenazine-1-carboxylate <=> 5-Methylphenazine-1-carboxylate. Reaction R11533. No gene is listed for this step.
Step 11: 5-Methylphenazine-1-carboxylate <=> Pyocyanine. Reaction R11346. No gene is listed for this step.

Reaction sequence 66 (genes listed for only part of it)
Step 1: L-Tryptophan <=> L-Formylkynurenine. L-Tryptophan + Oxygen <=> L-Formylkynurenine (R00678, EC 1.13.11.11). Catalysed by tryptophan 2,3-dioxygenase: ABZO31_17855.
Step 2: L-Formylkynurenine <=> L-Kynurenine. Reaction R01959. No gene is listed for this step.
Step 3: L-Kynurenine <=> 3-Hydroxy-L-kynurenine. Reaction R01960. No gene is listed for this step.
Step 4: 3-Hydroxy-L-kynurenine <=> 3-Hydroxyanthranilate. 3-Hydroxy-L-kynurenine + H2O <=> 3-Hydroxyanthranilate + L-Alanine (R02668, EC 3.7.1.3). Catalysed by kynureninase: kynU (ABZO31_17860).
Step 5: 3-Hydroxyanthranilate <=> 2-Amino-3-carboxymuconate semialdehyde. Reaction R02665. No gene is listed for this step.
Step 6: 2-Amino-3-carboxymuconate semialdehyde <=> Quinolinate. Quinolinate + H2O <=> 2-Amino-3-carboxymuconate semialdehyde (R04293). Non-enzymatic.
Step 7: Quinolinate <=> Nicotinate D-ribonucleotide. Reaction R03348 (nadC), as in step 3 of reaction sequence 19.
Step 8: Nicotinate D-ribonucleotide <=> Deamino-NAD+. Reaction R03005 (nadD, ABZO31_06460), as in step 4 of reaction sequence 19.
Step 9: Deamino-NAD+ <=> NAD+. Reaction R00189 (nadE), as in step 5 of reaction sequence 19. Alternatively: Reaction R00257 (ABZO31_09000), as in step 5 of reaction sequence 19.

Reaction sequence 67 (genes listed for only part of it)
Step 1: Sulfur-carrier protein <=> Adenylyl-[sulfur-carrier protein]. Reaction R07459. No gene is listed for this step.
Step 2: Adenylyl-[sulfur-carrier protein] <=> Thiocarboxy-[sulfur-carrier protein]. Reaction R07461. No gene is listed for this step.
Step 3: New starting compound: Glycine <=> Iminoglycine. Glycine + Oxygen <=> Iminoglycine + Hydrogen peroxide (R07463, EC 1.4.3.19). Catalysed by glycine oxidase: thiO (ABZO31_08295).
Step 4: 1-Deoxy-D-xylulose 5-phosphate + Iminoglycine + Thiocarboxy-[sulfur-carrier protein] <=> 2-[(2R,5Z)-2-Carboxy-4-methylthiazol-5(2H)-ylidene]ethyl phosphate. 1-Deoxy-D-xylulose 5-phosphate + Iminoglycine + Thiocarboxy-[sulfur-carrier protein] <=> 2-[(2R,5Z)-2-Carboxy-4-methylthiazol-5(2H)-ylidene]ethyl phosphate + Sulfur-carrier protein + 2 H2O (R10247, EC 2.8.1.10). Catalysed by thiazole synthase: ABZO31_08305.
Step 5: 2-[(2R,5Z)-2-Carboxy-4-methylthiazol-5(2H)-ylidene]ethyl phosphate <=> 2-(2-Carboxy-4-methylthiazol-5-yl)ethyl phosphate. Reaction R09977. No gene is listed for this step.
Step 6: New starting compound: Aminoimidazole ribotide <=> 4-Amino-2-methyl-5-(phosphooxymethyl)pyrimidine. Aminoimidazole ribotide + S-Adenosyl-L-methionine <=> 4-Amino-2-methyl-5-(phosphooxymethyl)pyrimidine + 5'-Deoxyadenosine + L-Methionine + Formate + CO (R03472, EC 4.1.99.17). Catalysed by phosphomethylpyrimidine synthase: thiC (ABZO31_16440).
Step 7: 4-Amino-2-methyl-5-(phosphooxymethyl)pyrimidine <=> 4-Amino-5-hydroxymethyl-2-methylpyrimidine diphosphate. ATP + 4-Amino-2-methyl-5-(phosphooxymethyl)pyrimidine <=> ADP + 4-Amino-5-hydroxymethyl-2-methylpyrimidine diphosphate (R04509, EC 2.7.4.7). Catalysed by hydroxymethylpyrimidine/phosphomethylpyrimidine kinase: thiD (ABZO31_24160).
Step 8: 4-Amino-5-hydroxymethyl-2-methylpyrimidine diphosphate + 2-(2-Carboxy-4-methylthiazol-5-yl)ethyl phosphate <=> Thiamin monophosphate. 4-Amino-5-hydroxymethyl-2-methylpyrimidine diphosphate + 2-(2-Carboxy-4-methylthiazol-5-yl)ethyl phosphate <=> Thiamin monophosphate + Diphosphate + CO2 (R10712, EC 2.5.1.3). Catalysed by thiamine-phosphate pyrophosphorylase: thiE (ABZO31_08280).
Step 9: Thiamin monophosphate <=> Thiamin diphosphate. ATP + Thiamin monophosphate <=> ADP + Thiamin diphosphate (R00617, EC 2.7.4.16). Catalysed by thiamine-monophosphate kinase: ABZO31_24155.

Reaction sequence 68 (genes listed for only part of it)
Step 1: trans-Cinnamate <=> cis-3-(3-Carboxyethenyl)-3,5-cyclohexadiene-1,2-diol. trans-Cinnamate + Oxygen + NADH + H+ <=> cis-3-(3-Carboxyethenyl)-3,5-cyclohexadiene-1,2-diol + NAD+ (R06783, EC 1.14.12.19). Catalysed by 3-phenylpropionate/trans-cinnamate dioxygenase ferredoxin reductase component: ABZO31_08290, ABZO31_10085, ABZO31_32715; 3-phenylpropionate/trans-cinnamate dioxygenase ferredoxin component: ABZO31_07165, ABZO31_30710.
Step 2: cis-3-(3-Carboxyethenyl)-3,5-cyclohexadiene-1,2-diol <=> trans-2,3-Dihydroxycinnamate. Reaction R06785. No gene is listed for this step.
Step 3: From the substrate of step 1: trans-Cinnamate <=> trans-3-Hydroxycinnamate. Reaction R06781. No gene is listed for this step.
Step 4: trans-3-Hydroxycinnamate <=> trans-2,3-Dihydroxycinnamate. trans-3-Hydroxycinnamate + Oxygen + NADH + H+ <=> trans-2,3-Dihydroxycinnamate + H2O + NAD+ (R06787, EC 1.14.13.127). Catalysed by 3-(3-hydroxy-phenyl)propionate hydroxylase: ABZO31_25010.
Step 5: trans-2,3-Dihydroxycinnamate <=> 2-Hydroxy-6-ketononatrienedioate. Reaction R06788. No gene is listed for this step.
Step 6: 2-Hydroxy-6-ketononatrienedioate <=> 2-Hydroxy-2,4-pentadienoate. Reaction R06789. No gene is listed for this step.
Step 7: 2-Hydroxy-2,4-pentadienoate <=> 4-Hydroxy-2-oxopentanoate. 2-Hydroxy-2,4-pentadienoate + H2O <=> 4-Hydroxy-2-oxopentanoate (R02601, EC 4.2.1.80). Catalysed by 2-keto-4-pentenoate hydratase: ABZO31_03325.
Step 8: 4-Hydroxy-2-oxopentanoate <=> Acetaldehyde. Acetaldehyde + Pyruvate <=> 4-Hydroxy-2-oxopentanoate (R00750, EC 4.1.3.39). Catalysed by 4-hydroxy 2-oxovalerate aldolase: dmpG (ABZO31_03335).
Step 9: Acetaldehyde <=> Acetyl-CoA. Acetaldehyde + CoA + NAD+ <=> Acetyl-CoA + NADH + H+ (R00228, EC 1.2.1.10). Catalysed by acetaldehyde dehydrogenase: ABZO31_03330.

Reaction sequence 69 (genes listed for only part of it)
Step 1: Uracil <=> 5,6-Dihydrouracil. Reaction R00978 or R00977. No gene is listed for this step.
Step 2: 5,6-Dihydrouracil <=> 3-Ureidopropionate. 5,6-Dihydrouracil + H2O <=> 3-Ureidopropionate (R02269, EC 3.5.2.2). Catalysed by dihydropyrimidinase: hydA (ABZO31_27105).
Step 3: 3-Ureidopropionate <=> beta-Alanine. 3-Ureidopropionate + H2O <=> beta-Alanine + CO2 + Ammonia (R00905, EC 3.5.1.6). Catalysed by beta-ureidopropionase: ABZO31_27095; beta-ureidopropionase / N-carbamoyl-L-amino-acid hydrolase: ABZO31_12970.
Step 4: New starting compound: Thymine <=> (R)-5,6-Dihydrothymine. Reaction R01415 or R11026. No gene is listed for this step.
Step 5: (R)-5,6-Dihydrothymine <=> (R)-3-Ureidoisobutyrate. (R)-5,6-Dihydrothymine + H2O <=> (R)-3-Ureidoisobutyrate (R03055, EC 3.5.2.2). Catalysed by dihydropyrimidinase: hydA.
Step 6: (R)-3-Ureidoisobutyrate <=> (R)-3-Amino-2-methylpropanoate. (R)-3-Ureidoisobutyrate + H2O <=> (R)-3-Amino-2-methylpropanoate + CO2 + Ammonia (R04666, EC 3.5.1.6). Catalysed by beta-ureidopropionase: ABZO31_27095; beta-ureidopropionase / N-carbamoyl-L-amino-acid hydrolase: ABZO31_12970.

Reaction sequence 70 (genes listed for only part of it)
Step 1: L-Tyrosine <=> 3-(4-Hydroxyphenyl)pyruvate. L-Tyrosine + 2-Oxoglutarate <=> 3-(4-Hydroxyphenyl)pyruvate + L-Glutamate (R00734, EC 2.6.1.1, 2.6.1.9). Catalysed by aspartate aminotransferase: ABZO31_19620; aspartate aminotransferase: ABZO31_03245; histidinol-phosphate aminotransferase: cobC, ABZO31_07995, hisC.
Step 2: 3-(4-Hydroxyphenyl)pyruvate <=> Homogentisate. 3-(4-Hydroxyphenyl)pyruvate + Oxygen <=> Homogentisate + CO2 (R02521, EC 1.13.11.27). Catalysed by 4-hydroxyphenylpyruvate dioxygenase: hppD (ABZO31_12285).
Step 3: Homogentisate <=> 4-Maleylacetoacetate. Homogentisate + Oxygen <=> 4-Maleylacetoacetate (R02519, EC 1.13.11.5). Catalysed by homogentisate 1,2-dioxygenase: hmgA (ABZO31_06120).
Step 4: 4-Maleylacetoacetate <=> 4-Fumarylacetoacetate. Reaction R03181. No gene is listed for this step.
Step 5: 4-Fumarylacetoacetate <=> Acetoacetate + Fumarate. Acetoacetate + Fumarate <=> 4-Fumarylacetoacetate + H2O (R01364, EC 3.7.1.2). Catalysed by fumarylacetoacetase: fahA (ABZO31_19270).

Reaction sequence 71 (genes listed for only part of it)
Step 1: D-Erythrose 4-phosphate <=> 4-Phospho-D-erythronate. Reaction R01825. No gene is listed for this step.
Step 2: 4-Phospho-D-erythronate <=> 2-Oxo-3-hydroxy-4-phosphobutanoate. Reaction R04210. No gene is listed for this step.
Step 3: 2-Oxo-3-hydroxy-4-phosphobutanoate <=> O-Phospho-4-hydroxy-L-threonine. O-Phospho-4-hydroxy-L-threonine + 2-Oxoglutarate <=> 2-Oxo-3-hydroxy-4-phosphobutanoate + L-Glutamate (R05085, EC 2.6.1.52). Catalysed by phosphoserine aminotransferase: serC, ABZO31_26685.
Step 4: O-Phospho-4-hydroxy-L-threonine <=> 2-Amino-3-oxo-4-phosphonooxybutyrate. O-Phospho-4-hydroxy-L-threonine + NAD+ <=> 2-Amino-3-oxo-4-phosphonooxybutyrate + NADH + H+ (R05681, EC 1.1.1.262). Catalysed by 4-hydroxythreonine-4-phosphate dehydrogenase: pdxA (ABZO31_32580).
Step 5: 2-Amino-3-oxo-4-phosphonooxybutyrate <=> 3-Amino-2-oxopropyl phosphate. 2-Amino-3-oxo-4-phosphonooxybutyrate <=> 3-Amino-2-oxopropyl phosphate + CO2 (R07406, EC 1.1.1.262). Catalysed by 4-hydroxythreonine-4-phosphate dehydrogenase: pdxA.
Step 6: 3-Amino-2-oxopropyl phosphate <=> Pyridoxine phosphate. Reaction R05838. No gene is listed for this step.
Step 7: Pyridoxine phosphate <=> Pyridoxal phosphate. Pyridoxine phosphate + Oxygen <=> Hydrogen peroxide + Pyridoxal phosphate (R00278, EC 1.4.3.5). Catalysed by pyridoxamine 5'-phosphate oxidase: pdxH (ABZO31_14440).

Reaction sequence 72 (genes listed for only part of it)
Step 1: D-Glucose 1-phosphate <=> ADP-glucose. Reaction R00948. No gene is listed for this step.
Step 2: ADP-glucose <=> Amylose. Reaction R02421. No gene is listed for this step.
Step 3: Amylose <=> Starch (R02110, EC 2.4.1.18). Catalysed by 1,4-alpha-glucan branching enzyme: glgB (ABZO31_23405).
Step 4: Starch <=> Maltodextrin. Starch + n H2O <=> (n+1) Maltodextrin (R11261, EC 3.2.1.68). Catalysed by isoamylase: glgX (ABZO31_23480), glgX (ABZO31_26180).

This pathway is Metabolic pathways - Streptomyces solicamelliae.
KEGG pathway ssoc01100
